# Taurine and hypotaurine metabolism - Burkholderiales bacterium GJ-E10
KEGG pathway bbag00430
Organism: Burkholderiales bacterium GJ-E10 (Prokaryotes > Bacteria > Betaproteobacteria > unclassified Burkholderiales)
Derived from the reference map by orthology, which does not show that the pathway is active here.
Only part of this genome's gene assignments is listed here.
Class: Metabolism > Metabolism of other amino acids

[Reactions]
Acetyl phosphate <=> Acetate. ATP + Acetate <=> ADP + Acetyl phosphate (R00315, EC 2.7.2.1). Catalysed by acetate kinase: E1O_01250.
Taurine => 5-L-Glutamyl-taurine. (5-L-Glutamyl)-peptide + Taurine <=> Peptide + 5-L-Glutamyl-taurine (R01687, EC 2.3.2.2). Catalysed by gamma-glutamyltranspeptidase / glutathione hydrolase: E1O_09040.
L-Alanine <=> Pyruvate. L-Alanine + NAD+ + H2O <=> Pyruvate + Ammonia + NADH + H+ (R00396, EC 1.4.1.1). Catalysed by alanine dehydrogenase: E1O_07380.
